One subsystem of AGORA2 Escherichia coli 2362 75, a genome-scale metabolic model of Escherichia coli 2362 75, version 2.01: 4 reactions and 8 genes.

- (R)-5-Diphosphomevalonate + ATP => ADP + CO2 + Isopentenyl diphosphate + phosphate in the cytosol. Diphosphomevalonate Decarboxylase, Cytosol, encoded by WP_000137653.1. MetaNetX MNXR68753.
- Isopentenyl diphosphate <=> Dimethylallyl diphosphate in the cytosol. Isopentenyl-Diphosphate D-Isomerase (EC 5.3.3.2), encoded by WP_001192787.1 or EC236275_RS20925. Rhea 23287; KEGG R01123; MetaNetX MNXR100796.
- Farnesyl diphosphate <=> alpha-Farnesene + Diphosphate in the cytosol. (2E,6E)-farnesyl-diphosphate diphosphate-lyase(alpha-farnesene-forming), encoded by WP_000918470.1 or EC236275_RS08420.
- ATP + (R)-mevalonate => (R)-5-phosphonatomevalonate(3-) + ADP + H+ in the cytosol. Mevalonate Kinase (ATP) Cytosol, encoded by EC236275_RS20405 or WP_001219313.1 or WP_000559088.1. MetaNetX MNXR3507.

Genes: WP_000137653.1, WP_000918470.1, EC236275_RS08420, WP_001192787.1, EC236275_RS20925, EC236275_RS20405, WP_001219313.1, WP_000559088.1

Subsystem: Squalene and cholesterol synthesis